273121.8 (emmamglass/PATHGENN): Glycolysis / Gluconeogenesis
Organism: Wolinella succinogenes DSM 1740
15 reactions and 24 genes.
The model file names no subsystems; reactions are grouped by the subsystem or pathway that their identifiers have in BiGG, VMH, KEGG or MetaCyc, so a group may be only a fragment of its pathway.
Gene identifiers with a prefix, such as wsu:WS1027, appear to be sequence matches in KEGG and can belong to other species.

1. RXN-6182 (rxn38399_c), EC 5.3.1.9
   6-O-phosphonato-alpha-D-glucopyranose <-> 6-O-phosphonato-beta-D-fructofuranose  (cytosol)
   Genes: wsu:WS1027

2. 6-phosphofructokinase (rxn38004_c), EC 2.7.1.11
   ATP + 6-O-phosphonato-beta-D-fructofuranose <-> 1,6-di-O-phosphonato-beta-D-fructofuranose + ADP + H+  (cytosol)
   Genes: wsu:WS1028

3. 1,6-Diphosphofructose aldolase (rxn38097_c), EC 4.1.2.13
   1,6-di-O-phosphonato-beta-D-fructofuranose <-> Glycerone-phosphate + Glyceraldehyde3-phosphate  (cytosol)
   Genes: wsu:WS1280

4. Triosephosphate Isomerase (rxn33035_c), EC 5.3.1.1
   Glyceraldehyde3-phosphate <-> Glycerone-phosphate  (cytosol)
   Genes: wsu:WS0424

5. 3-phosphoglyceraldehyde dehydrogenase (rxn38113_c), EC 1.2.1.12, 1.2.1.59
   NAD + Phosphate + Glyceraldehyde3-phosphate <-> 1,3-Bisphospho-D-glycerate + NADH + H+  (cytosol)
   Genes: wsu:WS1026 or wsu:WS0345

6. 3-PGK (rxn38257_c), EC 2.7.2.3
   ATP + 3-Phosphoglycerate <-> ADP + 1,3-Bisphospho-D-glycerate  (cytosol)
   Genes: wsu:WS1030

7. D-fructose 1,6-diphosphatase (rxn30665_c), EC 3.1.3.11
   H2O + 1,6-di-O-phosphonato-beta-D-fructofuranose <-> Phosphate + 6-O-phosphonato-beta-D-fructofuranose  (cytosol)
   Genes: wsu:WS0218

8. pyruvate synthase (rxn35453_c), EC 1.2.7.-, 1.2.7.1
   CoA + Pyruvate + 2 Oxidizedferredoxin <-> CO2 + Acetyl-CoA + H+ + 2 Reducedferredoxin  (cytosol)
   Genes: wsu:WS2131 or wsu:WS2130 or cthi:THC_0009 or wsu:WS2132 or srq:SR187_4460 or wsu:WS1069 or wsu:WS2128 or afg:AFULGI_00004770 or wsu:WS1068

9. 2-Phospho-D-glycerate 2,3-phosphomutase (rxn35234_c), EC 5.4.2.1, 5.4.2.11, 5.4.2.12
   3-Phosphoglycerate <-> 2-Phospho-D-glycerate  (cytosol)
   Genes: wsu:WS2039

10. 14-3-2-protein (rxn37953_c), EC 4.2.1.11
   2-Phospho-D-glycerate <-> H2O + Phosphoenolpyruvate  (cytosol)
   Genes: wsu:WS1494

11. pyruvate dehydrogenase E1 component alpha subunit (rxn31361_c), EC 1.2.4.1, 2.2.1.6, 4.1.1.1
   Pyruvate + TPP + H+ -> CO2 + 2-Hydroxyethyl-ThPP  (cytosol)
   Genes: wsu:WS0103 or wsu:WS0102

12. Acetyl-Coa Synthetase (rxn30338_c), EC 6.2.1.1
   ATP + CoA + Acetate -> PPi + AMP + Acetyl-CoA + H+  (cytosol)
   Genes: wsu:WS0595

13. Phosphoglucomutase (rxn33867_c), EC 5.4.2.2, 5.4.2.5
   Glucose-1-phosphate <-> D-glucose-6-phosphate  (cytosol)
   Genes: wsu:WS2001 or scou:SCORR_v1c07590

14. Glucose-6-Phosphate Isomerase (rxn34220_c), EC 5.1.3.15, 5.3.1.9
   D-glucose-6-phosphate <-> beta-D-Glucose 6-phosphate  (cytosol)
   Genes: wsu:WS1027

15. Glucose-6-Phosphate Isomerase (rxn33486_c), EC 5.3.1.9
   beta-D-Glucose 6-phosphate <-> D-fructose-6-phosphate  (cytosol)
   Genes: wsu:WS1027